A KEGG organism pathway
Organism: Pseudomonas chlororaphis PCL1606 (Prokaryotes > Bacteria > other Gammaproteobacteria > Pseudomonas)
Genes are placed on KEGG's reference pathway by orthology. The organism may not use every step.
Only part of this genome's gene assignments is listed here.

## Interactions and regulation (reference wiring, genes placed by orthology)
  Key: -> activation, -| inhibition, => induced expression, =| repressed expression, --- binding, -+- dissociation, ..> indirect effect, -/- lost interaction, ... state change.
  PCL1606_14840 [MMAB] -> Cob(II)alamin (binding/association)

## Genes
  PCL1606_24640: B12-dependent methionine synthase [K00548; EC 2.1.1.13]
  PCL1606_14840: ATP--cobalamin adenosyltransferase [K00798; EC 2.5.1.17]

This pathway is Cobalamin transport and metabolism - Pseudomonas chlororaphis PCL1606.
KEGG pathway pcz04980
Class: Organismal Systems > Digestive system
